AGORA2 Helicobacter pylori Shi470: Vitamin A metabolism
Organism: Helicobacter pylori Shi470
4 reactions and 4 genes.
Reactions are grouped by the subsystem they have in other AGORA2 strains.

1. Retinol Dehydrogenase (All-Trans), EC 1.1.1.1, 1.1.1.105
   NAD+ + All-trans-Retinol <=> H+ + NADH + All-trans-Retinal  (cytoplasm)
   Genes: HPSH_RS05365

2. Retinol Isomerase (11-Cis), EC 5.2.1.7
   All-trans-Retinol <=> 11-cis-retinol  (cytoplasm)
   Genes: WP_000160973.1

3. Long-Chain-Alcohol O-Fatty-Acyltransferase, EC 2.3.1.75, 2.3.1.76, 2.3.1.135
   Palmitoyl-CoA (n-C16:0CoA) + 11-cis-retinol <=> 11-Cis-Retinyl-Palmitate + CoA  (cytoplasm)
   Genes: HPSH_RS04525 or WP_001161806.1

4. Acyl-CoA:retinol O-acyltransferase
   Acyl coenzyme A + All-trans-Retinol <=> Retinyl Ester + CoA + H+  (cytoplasm)
   Genes: HPSH_RS04525 or WP_001161806.1

Genes: HPSH_RS04525, WP_001161806.1, HPSH_RS05365, WP_000160973.1